Dioxin degradation in Cyanothece sp. (strain PCC 7425 / ATCC 29141)
Subsystem of Path2Models BMID000000140888, a genome-scale metabolic model of Cyanothece sp. (strain PCC 7425 / ATCC 29141). It holds 2 reactions and 4 genes.
The model assigns no subsystems; reactions are grouped by the KEGG pathway of their KEGG reaction, so a group may be only a fragment of its pathway. Arrows are two-way because the pipeline did not curate directions.

- H(+) + NADH(2-) + acetyl-CoA(4-) <=> CoA + acetaldehyde + NAD(+) in the intracellular. acetaldehyde:NAD+ oxidoreductase (CoA-acetylating) (EC 1.2.1.10), encoded by Cyan7425_4050 or MetaCyc_GJDE_1786_MONOMER or MetaCyc_GJDE_2540_MONOMER or MetaCyc_GJDE_2570_MONOMER.
- H(+) + (3E)-2-oxohex-3-enedioate <=> CO(2) + 2-Hydroxy-2,4-pentadienoate in the intracellular. 4-Oxalocrotonate carboxy-lyase (EC 4.1.1.77), no gene assigned.

Genes: Cyan7425_4050, MetaCyc_GJDE_1786_MONOMER, MetaCyc_GJDE_2540_MONOMER, MetaCyc_GJDE_2570_MONOMER